Lysine biosynthesis in Bacteroides sp. CAG:443 (metagenomic species pangenome msp_0096)
Subsystem of Gut microbiome atlas model msp_0096, a genome-scale metabolic model of Bacteroides sp. CAG:443 (metagenomic species pangenome msp_0096). It holds 14 reactions.
The model file names no subsystems; reactions are grouped by the subsystem or pathway that their identifiers have in BiGG, VMH, KEGG or MetaCyc, so a group may be only a fragment of its pathway.

- H2O + N-acetyl-LL-2,6-diaminopimelate → Acetate + LL-2,6-Diaminopimelate in the cytosol. N6-Acetyl-LL-2,6-diaminoheptanedioate amidohydrolase (EC 3.5.1.47), no gene assigned.
- H2O + N-Succinyl-L-2,6-diaminopimelate ⇌ Succinate + LL-2,6-Diaminopimelate in the cytosol. N-Succinyl-LL-2,6-diaminoheptanedioate amidohydrolase (EC 3.5.1.18), no gene assigned.
- LL-2,6-Diaminopimelate ⇌ meso-2,6-Diaminopimelate in the cytosol. LL-2,6-Diaminoheptanedioate 2-epimerase (EC 5.1.1.7), no gene assigned.
- H+ + meso-2,6-Diaminopimelate → CO2 + L-Lysine in the cytosol. meso-2,6-Diaminoheptanedioate carboxy-lyase (EC 4.1.1.20), no gene assigned.
- NADH + 2-Oxoglutarate + L-Lysine + H+ → H2O + NAD + Saccharopine in the cytosol. N6-(L-1,3-Dicarboxypropyl)-L-lysine:NAD+ oxidoreductase (EC 1.5.1.7), no gene assigned.
- H2O + NADP + meso-2,6-Diaminopimelate ⇌ NADPH + NH3 + H+ + L-2-Amino-6-oxopimelate in the cytosol. meso-2,6-diaminoheptanedioate:NADP+ oxidoreductase (deaminating) (EC 1.4.1.16), no gene assigned.
- ATP + meso-2,6-Diaminopimelate + UDP-N-acetylmuramoyl-L-alanyl-D-glutamate → ADP + Phosphate + H+ + UDP-N-acetylmuramoyl-L-alanyl-D-gamma-glutamyl-meso-2-6-diaminopimelate in the cytosol. UDP-N-acetylmuramoyl-L-alanyl-D-glutamate:meso-2,6- (EC 6.3.2.13), no gene assigned.
- ATP + Ala-Ala + UDP-N-acetylmuramoyl-L-alanyl-D-gamma-glutamyl-meso-2-6-diaminopimelate → ADP + Phosphate + H+ + UDP-N-acetylmuramoyl-L-alanyl-D-glutamyl-6-carboxy-L-lysyl-D-alanyl- D-alanine in the cytosol. UDP-N-acetylmuramoyl-L-alanyl-D-glutamyl-meso-2,6- (EC 6.3.2.10, 6.3.2.15), no gene assigned.
- 2-Oxoglutarate + LL-2,6-Diaminopimelate → H2O + L-Glutamate + H+ + tetrahydrodipicolinate in the cytosol. LL-2,6-diaminoheptanedioate:2-oxoglutarate aminotransferase (EC 2.6.1.83), no gene assigned.
- 2-Oxoglutarate + N-acetyl-LL-2,6-diaminopimelate ⇌ L-Glutamate + L-2-Acetamido-6-oxopimelate in the cytosol. Acetyl-L,L-diaminopimelate aminotransferase (EC 2.6.1.-), no gene assigned.
- 2-Oxoglutarate + N-Succinyl-L-2,6-diaminopimelate ⇌ L-Glutamate + N-Succinyl-L-2-amino-6-oxopimelate in the cytosol. N-Succinyl-L-2,6-diaminoheptanedioate:2-ocoglytarate (EC 2.6.1.17), no gene assigned.
- H2O + Acetyl-CoA + tetrahydrodipicolinate ⇌ CoA + L-2-Acetamido-6-oxopimelate in the cytosol. Acetyl-CoA:L-2,3,4,5-tetrahydrodipicolinate N2-acetyltransferase (EC 2.3.1.89), no gene assigned.
- NAD + tetrahydrodipicolinate ⇌ NADH + H+ + Dihydrodipicolinate in the cytosol. 2,3,4,5-Tetrahydrodipicolinate:NAD+ oxidoreductase (EC 1.3.1.26), no gene assigned.
- NADP + tetrahydrodipicolinate ⇌ NADPH + H+ + Dihydrodipicolinate in the cytosol. 2,3,4,5-Tetrahydrodipicolinate:NADP+ oxidoreductase (EC 1.3.1.26), no gene assigned.